One subsystem of 725.21 (emmamglass/PATHGENN), a genome-scale metabolic model of Haemophilus influenzae biotype aegyptius: 4 reactions and 2 genes.
The model file names no subsystems; reactions are grouped by the subsystem or pathway that their identifiers have in BiGG, VMH, KEGG or MetaCyc, so a group may be only a fragment of its pathway.
The model names genes by KEGG entries, such as dia:Dtpsy_1592. These are probably homologs, not this organism's own genes.

1. cis-1,3-Dichloropropene chlorohydrolase, EC 3.8.1.5
   cis-1,3-Dichloropropene + H2O <=> H+ + Cl- + cis-3-Chloro-2-propene-1-ol  (cytosol)
   Genes: dia:Dtpsy_1592

2. 1,2-Dichloroethane halidohydrolase, EC 3.8.1.5
   Dutch liquid + H2O <=> 2-Chloroethanol + H+ + Cl-  (cytosol)
   Genes: dia:Dtpsy_1592

3. trans-1,3-Dichloropropene chlorohydrolase, EC 3.8.1.5
   trans-1,3-Dichloropropene + H2O <=> trans-3-Chloro-2-propene-1-ol + H+ + Cl-  (cytosol)
   Genes: dia:Dtpsy_1592

4. cis-3-Chloro-2-propene-1-ol:NAD+ oxidoreductase, EC 1.1.1.1
   cis-3-Chloro-2-propene-1-ol + NAD <=> cis-3-Chloroallyl aldehyde + NADH + H+  (cytosol)
   Genes: hin:HI0185

Subsystem: Chloroalkane and chloroalkene degradation